Generated by homology with MetaCyc database (JunGeng/Microbiota-D3): cob(II)yrinate a,c-diamide biosynthesis I (early cobalt insertion)
Organism: Edwardsiella tarda
13 reactions and 11 genes.

1. cobalt-precorrin-8 methylmutase, EC 5.4.99.60
   cobalt-precorrin-8 -> cobyrinate + H+  (system)
   Genes: WP_005293963.1
   Rhea 16210; KEGG R05814

2. cobyrinate a,c-diamide synthase;cobyrinate A,C-diamide synthase, EC 6.3.5.11
   2 ATP + cobyrinate + 2 L-glutamine + 2 H2O -> 2 ADP + cob(II)yrinate a,c-diamide + 2 L-glutamate + 2 H+ + 2 phosphate  (system)
   Genes: WP_005293958.1
   Rhea 26290; KEGG R05815

3. cobalt-precorrin-3 (C17)-methyltransferase;cobalt-precorrin 3 methyltransferase
   cobalt-precorrin-3 + S-Adenosyl-L-methionine -> S-adenosyl-L-homocysteine + cobalt-precorrin-4  (system)
   Genes: K8O98_RS11595
   Rhea 26274; KEGG R05809

4. cobalt precorrin-4 (C11)-methyltransferase, EC 2.1.1.271
   cobalt-precorrin-4 + S-Adenosyl-L-methionine -> S-adenosyl-L-homocysteine + cobalt-precorrin-5A + H+  (system)
   Genes: WP_005286978.1
   Evidence: PMID 9665173
   Rhea 26278; KEGG R05810

5. cobalt-precorrin 5A hydrolase, EC 3.7.1.12
   cobalt-precorrin-5A + H2O -> acetaldehyde + cobalt-precorrin-5B + H+  (system)
   Genes: WP_005286969.1
   Rhea 26282; KEGG R07772

6. cobalt-precorrin-5B (C1)-methyltransferase, EC 2.1.1.195
   cobalt-precorrin-5B + S-Adenosyl-L-methionine -> S-adenosyl-L-homocysteine + cobalt-precorrin-6A  (system)
   Genes: WP_128114555.1
   Rhea 26286; KEGG R07773

7. cobalt-precorrin-6A reductase, EC 1.3.1.106
   cobalt-precorrin-6A + NADH -> cobalt-precorrin-6B + NAD+  (system)
   Genes: K8O98_RS11590
   Rhea 15627; KEGG R05812

8. cobalt-precorrin-6B (C15)-methyltransferase [decarboxylating], EC 2.1.1.196
   cobalt-precorrin-6B + H+ + S-Adenosyl-L-methionine -> S-adenosyl-L-homocysteine + CO2 + cobalt-precorrin-7  (system)
   Genes: WP_005286980.1
   Rhea 36068; KEGG R07774

9. uroporphyrinogen-III C-methyltransferase;uroporphyrin-III (C2)-methyltransferase;S-adenosyl-L-methionine:uroporphyrinogen-III C-methyltransferase;uroporphyrinogen-III (C2)-methyltransferase
   S-Adenosyl-L-methionine + uroporphyrinogen-III -> S-adenosyl-L-homocysteine + precorrin-1 + H+  (system)
   Genes: WP_005290452.1
   Rhea 19090; KEGG R07237

10. uroporphyrinogen-III (C7)-methyltransferase;uroporphyrin-III (C7)-methyltransferase;precorrin-1 C-methyltransferase;S-adenosyl-L-methionine:precorrin-1 C-methyltransferase
   precorrin-1 + S-Adenosyl-L-methionine -> S-adenosyl-L-homocysteine + precorrin-2  (system)
   Genes: WP_005290452.1
   Rhea 21973; KEGG R07238

11. precorrin-2 dehydrogenase, EC 1.3.1.76
   precorrin-2 + NAD+ -> NADH + 2 H+ + sirohydrochlorin  (system)
   Genes: WP_005290452.1
   Rhea 15613; KEGG R03947

12. sirohydrochlorin cobaltochelatase, EC 4.99.1.3
   Co2+ + sirohydrochlorin -> cobalt-sirohydrochlorin + 2 H+  (system)
   Genes: cbiK
   Rhea 15893; KEGG R05807

13. cobalt-sirohydrochlorin (C20)-methyltransferase, EC 2.1.1.151
   cobalt-sirohydrochlorin + S-Adenosyl-L-methionine -> S-adenosyl-L-homocysteine + cobalt-factor III + H+  (system)
   Genes: WP_005286957.1
   KEGG R05808

Genes: WP_005290452.1, cbiK, WP_005293958.1, WP_005293963.1, WP_005286980.1, K8O98_RS11590, WP_128114555.1, WP_005286969.1, WP_005286978.1, K8O98_RS11595, WP_005286957.1